Cardiolipin Biosynthesis CL(8:0/18:0/i-18:0/23:0) (SMP0239520, PW241268)

Organism: Homo sapiens
Category: Metabolite Pathway / Metabolic

Description
Cardiolipin (CL) is an important component of the inner mitochondrial membrane where it constitutes about 20% of the total lipid composition. It is essential for the optimal function of numerous enzymes that are involved in mitochondrial energy metabolism (Wikipedia). Cardiolipin biosynthesis occurs mainly in the mitochondria, but there also exists an alternative synthesis route for CDP-diacylglycerol that takes place in the endoplasmic reticulum. This second route may supplement this pathway. All membrane-localized enzymes are coloured dark green in the image. First, dihydroxyacetone phosphate (or glycerone phosphate) from glycolysis is used by the cytosolic enzyme glycerol-3-phosphate dehydrogenase [NAD(+)] to synthesize sn-glycerol 3-phosphate. Second, the mitochondrial outer membrane enzyme glycerol-3-phosphate acyltransferase esterifies an acyl-group to the sn-1 position of sn-glycerol 3-phosphate to form 1-acyl-sn-glycerol 3-phosphate (lysophosphatidic acid or LPA). Third, the enzyme 1-acyl-sn-glycerol-3-phosphate acyltransferase converts LPA into phosphatidic acid (PA or 1,2-diacyl-sn-glycerol 3-phosphate) by esterifying an acyl-group to the sn-2 position of the glycerol backbone. PA is then transferred to the inner mitochondrial membrane to continue cardiolipin synthesis. Fourth, magnesium-dependent phosphatidate cytidylyltransferase catalyzes the conversion of PA into CDP-diacylglycerol. Fifth, CDP-diacylglycerol--glycerol-3-phosphate 3-phosphatidyltransferase synthesizes phosphatidylglycerophosphate (PGP). Sixth, phosphatidylglycerophosphatase and protein-tyrosine phosphatase dephosphorylates PGP to form phosphatidylglycerol (PG). Last, cardiolipin synthase catalyzes the synthesis of cardiolipin by transferring a phosphatidyl group from a second CDP-diacylglycerol to PG. It requires a divalent metal cation cofactor.

Reactions among these elements
1. Dihydroxyacetone phosphate + NADH => Glycerol 3-phosphate + NAD; catalysed by Glycerol-3-phosphate dehydrogenase [NAD(+)], cytoplasmic (GPD1)
2. Octanoyl-CoA + Glycerol 3-phosphate => Coenzyme A + LysoPA(8:0/0:0); catalysed by Glycerol-3-phosphate acyltransferase (GPAM)
3. LysoPA(8:0/0:0) + Stearoyl-CoA => Coenzyme A + PA(8:0/18:0); catalysed by 1-Acyl-sn-glycerol-3-phosphate acyltransferase epsilon

Proteins
Glycerol-3-phosphate dehydrogenase [NAD(+)], cytoplasmic (GPD1, P21695); 1-Acyl-sn-glycerol-3-phosphate acyltransferase epsilon (AGPAT5, Q9NUQ2); Phosphatidate cytidylyltransferase 2 (CDS2, O95674); CDP-diacylglycerol--glycerol-3-phosphate 3-phosphatidyltransferase, mitochondrial (PGS1, Q32NB8); Phosphatidylglycerophosphatase and protein-tyrosine phosphatase 1 (PTPMT1, Q8WUK0); Cardiolipin synthase (CRLS1, Q9UJA2); Glycerol-3-phosphate acyltransferase

Genes in the diagram
GPAM

Metabolites
Coenzyme A; Cytidine monophosphate; Cytidine triphosphate; Dihydroxyacetone phosphate; Glycerol 3-phosphate; Hydrogen Ion; LysoPA(8:0/0:0); NAD; NADH; Octanoyl-CoA; PA(8:0/18:0); PG(16:0/16:0); Phosphate; Pyrophosphate; Stearoyl-CoA; Water

References
PMID 16678169, PMID 21173190, PMID 22409430, PMID 18238778, PMID 24549054, PMID 7772607, PMID 14702039, PMID 17974005